One subsystem of AGORA2 Escherichia coli KTE203, a genome-scale metabolic model of Escherichia coli KTE203, version 2.01: 21 reactions and 25 genes.

1. Lysine biosynthesis AAA pathway 2/AcetylCoA to Lysine
   N2-Acetyl-L-aminoadipyl-delta-phosphate + NADPH → N2-Acetyl-L-aminoadipate semialdehyde + NADP+ + phosphate  (cytosol)
   Genes: WP_001289165.1 or A15G_RS20940 or WP_000799956.1

2. N2-(D-1-carboxylethyl)-L-lysine:NADP+ oxidoreductase (L-lysine-forming)
   H2O + Lysopine + NADP+ ⇌ H+ + L-lysine + NADPH + Pyruvate  (cytosol)
   Genes: WP_001295331.1 or A15G_RS14425

3. Lysine 2,3-aminomutase (EC 5.4.3.2)
   L-lysine ⇌ (3S)-3,6-Diaminohexanoate  (cytosol)
   Genes: A15G_RS17340

4. lysine decarboxylase, EC 4.1.1.18
   H+ + L-lysine → 1,5-Diaminopentane + CO2  (cytosol)
   Genes: (A15G_RS11215 or WP_001615833.1 or WP_001616436.1 or WP_000671170.1) or A15G_RS17415 or A15G_RS15300

5. Cadaverine aminotranferase
   1,5-Diaminopentane + 2-Oxoglutarate → L-glutamate + H2O + H+ + Piperideine  (cytosol)

6. 5-aminopentanoate:2-oxoglutarate aminotransferase, EC 2.6.1.48
   5-Aminopentanoate + 2-Oxoglutarate ⇌ L-glutamate + 5-Oxopentanoate  (cytosol)

7. succinyldiaminopimelate transaminase, EC 2.6.1.17
   2-Oxoglutarate + N-Succinyl-LL-2,6-diaminoheptanedioate ⇌ L-glutamate + N-Succinyl-2-L-amino-6-oxoheptanedioate  (cytosol)
   Genes: 1181749.3.154_8.peg

8. glutarate-semialdehyde:NAD+ oxidoreductase, EC 1.2.1.20
   H2O + NAD+ + 5-Oxopentanoate ⇌ Glutarate + 2 H+ + NADH  (cytosol)

9. glutaryl-CoA synthetase, EC 6.2.1.6
   ATP + CoA + Glutarate → ADP + glutaryl-CoA(5-) + phosphate  (cytosol)

10. Piperideine dehydrogenase, EC 1.5.1
   2 H2O + NAD+ + Piperideine → 5-Aminopentanoate + H+ + NADH  (cytosol)

11. Lysine racemase
   L-lysine ⇌ D-lysine  (cytosol)
   Genes: A15G_RS18890 or A15G_RS04955

12. D-2,6-Diaminohexanoic acid 5,6-aminomutase
   D-lysine ⇌ 2,5-Diaminohexanoate  (cytosol)
   Genes: WP_000045291.1

13. 4-hydroxy-tetrahydrodipicolinate synthase
   L-Aspartate 4-semialdehyde + Pyruvate ⇌ 4-hydroxy-tetrahydrodipicolinate + H2O + H+  (cytosol)
   Genes: 1181749.3.3742.peg

14. 4-hydroxy-tetrahydrodipicolinate reductase
   4-hydroxy-tetrahydrodipicolinate + H+ + NADH ⇌ H2O + NAD+ + 2,3,4,5-Tetrahydrodipicolinate  (cytosol)
   Genes: 1181749.3.1259.peg

15. tetrahydrodipicolinate succinylase, EC 2.3.1.117
   H2O + Succinyl-CoA + 2,3,4,5-Tetrahydrodipicolinate → CoA + N-Succinyl-2-L-amino-6-oxoheptanedioate  (cytosol)
   Genes: 1181749.3.1398.peg

16. N-acetyl-L,L-diaminopimelate deacetylase, EC 3.5.1.47
   H2O + N6-Acetyl-LL-2,6-diaminoheptanedioate ⇌ LL-2,6-Diaminoheptanedioate + Acetate  (cytosol)
   Genes: 1181749.3.625_17.peg

17. diaminopimelate epimerase, EC 5.1.1.7
   LL-2,6-Diaminoheptanedioate ⇌ meso-2,6-Diaminoheptanedioate  (cytosol)
   Genes: WP_001160654.1 or A15G_RS19065

18. diaminopimelate decarboxylase, EC 4.1.1.20
   meso-2,6-Diaminoheptanedioate + H+ → CO2 + L-lysine  (cytosol)
   Genes: 1181749.3.3443_21.peg

19. HMR 6975, EC 2.1.1.43
   S-Adenosyl-L-methionine + Peptidyl-L-lysine → Protein N6-Methyl-L-Lysine + S-Adenosyl-L-homocysteine  (cytosol)
   Genes: A15G_RS05465

20. S-Adenosyl-L-Methionine:Cytochrome-C-L-Lysine N6-Methyltransferase, EC 2.1.1.43
   Protein N6-Methyl-L-Lysine + S-Adenosyl-L-methionine → Protein N6,N6-dimethyl-L-lysine + S-Adenosyl-L-homocysteine  (cytosol)
   Genes: A15G_RS05465

21. succinyl-diaminopimelate desuccinylase, EC 3.5.1.18
   H2O + N-Succinyl-LL-2,6-diaminoheptanedioate → LL-2,6-Diaminoheptanedioate + Succinate  (cytosol)
   Genes: 1181749.3.3734.peg

Subsystem: Lysine metabolism